NAD Metabolism in an organism or community that the file does not name
Subsystem of SRR9205966.asm1 (Gibbons-Lab/2021_microbiome_course_data), a genome-scale metabolic model of an organism or community that the file does not name. It holds 7 reactions and 6 genes.
The model file names no subsystems; reactions are grouped by the subsystem or pathway that their identifiers have in BiGG, VMH, KEGG or MetaCyc, so a group may be only a fragment of its pathway.

1. Deamino-NAD+ nucleotidohydrolase (DNADDP), EC 3.6.1.22, 3.6.1.9
   Deamino-NAD+ + H2O → AMP + 2 H+ + Nicotinate D-ribonucleotide  (cytosol)
   Genes: k141_51_3

2. 5'-nucleotidase (NT5C), EC 3.1.3.-, 3.1.3.5
   H2O + Nicotinate D-ribonucleotide → Nicotinate D-ribonucleoside + Phosphate  (cytosol)
   Genes: k141_42_63

3. Nicotinate-mononucleotide adenylyltransferase (NADS2), EC 6.3.5.1
   ATP + Deamino-NAD+ + L-Glutamine + H2O → AMP + L-Glutamate + H+ + NAD+ + Diphosphate  (cytosol)
   Genes: k141_12_44 or k141_36_33

4. Nicotinamide ribonucleotide phosphohydrolase (NMNHYD), EC 3.1.3.-, 3.1.3.5
   H2O + NMN → Phosphate + N Ribosylnicotinamide  (cytosol)
   Genes: k141_42_63

5. Purine nucleoside phosphorylase (PNP), EC 2.4.2.1
   Phosphate + N Ribosylnicotinamide ⇌ H+ + Nicotinamide + Alpha-D-Ribose 1-phosphate  (cytosol)
   Genes: k141_30_61 or k141_73_23

6. NMN synthetase (NMNS), EC 2.4.2.12
   H+ + Nicotinamide + 5-Phospho-alpha-D-ribose 1-diphosphate → NMN + Diphosphate  (cytosol)

7. Nucleotide phosphatase (NP1), EC 2.4.2.1
   H+ + Nicotinate + Alpha-D-Ribose 1-phosphate → Nicotinate D-ribonucleoside + Phosphate  (cytosol)
   Genes: k141_30_61